filtered-Reactions.tbl (DriesClose/Validation-PaRMMoSaHN): siroheme biosynthesis
Organism: an organism or community that the file does not name
3 reactions and 1 gene.

- 2 S-Adenosyl-L-methionine + UroporphyrinogenIII <=> H+ + 2 S-Adenosyl-homocysteine + Precorrin 2 in the cytosol. S-Adenosyl-L-methionine:uroporphyrin-III C-methyltransferase (EC 2.1.1.107), encoded by BPNJPA_05215.
- S-Adenosyl-L-methionine + UroporphyrinogenIII <=> H+ + S-Adenosyl-homocysteine + Precorrin 1 in the cytosol. S-adenosyl-L-methionine:uroporphyrinogen-III C-methyltransferase (EC 2.1.1.107), encoded by BPNJPA_05215.
- S-Adenosyl-L-methionine + Precorrin 1 <=> S-Adenosyl-homocysteine + Precorrin 2 in the cytosol. S-adenosyl-L-methionine:precorrin-1 C-methyltransferase (EC 2.1.1.107), encoded by BPNJPA_05215.